Glyoxylate and dicarboxylate metabolism in Lacticaseibacillus rhamnosus
Subsystem of Lactobacillus rhamnosus strain 541_LRHA (Tjmoutinho/Lactobacillus), a genome-scale metabolic model of Lacticaseibacillus rhamnosus. It holds 8 reactions and 10 genes.
The model file names no subsystems; reactions are grouped by the subsystem or pathway that their identifiers have in BiGG, VMH, KEGG or MetaCyc, so a group may be only a fragment of its pathway.

- NAD + Glycerate <=> NADH + H+ + Tartronate semialdehyde in the cytosol. (R)-Glycerate:NAD+ oxidoreductase (EC 1.1.1.60), encoded by 47715__SBML_DOTkSBML_DOT__peg_._202 or 47715__SBML_DOTkSBML_DOT__peg_._202.
- NADP + Glycerate <=> NADPH + H+ + Tartronate semialdehyde in the cytosol. (R)-Glycerate:NADP+ oxidoreductase (EC 1.1.1.60), encoded by 47715__SBML_DOTkSBML_DOT__peg_._202 or 47715__SBML_DOTkSBML_DOT__peg_._202.
- NAD + Glycine + Tetrahydrofolate <=> NADH + CO2 + NH3 + 5-10-Methylenetetrahydrofolate in the cytosol. glycine synthase (EC 1.4.4.2, 1.8.1.4, 2.1.2.10), encoded by 47715__SBML_DOTkSBML_DOT__peg_._2730.
- 4-Hydroxy-2-oxoglutarate <=> Pyruvate + Glyoxalate in the cytosol. 4-hydroxy-2-oxoglutarate glyoxylate-lyase (pyruvate-forming) (EC 4.1.3.16, 4.1.3.42), encoded by ((47715__SBML_DOTkSBML_DOT__peg_._560 or 47715__SBML_DOTkSBML_DOT__peg_._561 or 47715__SBML_DOTkSBML_DOT__peg_._683 or 47715__SBML_DOTkSBML_DOT__peg_._691) and (47715__SBML_DOTkSBML_DOT__peg_._561 or 47715__SBML_DOTkSBML_DOT__peg_._691)) or (47715__SBML_DOTkSBML_DOT__peg_._561 or 47715__SBML_DOTkSBML_DOT__peg_._691).
- NADP + Glycolate <=> NADPH + Glyoxalate + H+ in the cytosol. Glycolate:NADP+ oxidoreductase (EC 1.1.1.26, 1.1.1.79), encoded by 47715__SBML_DOTkSBML_DOT__peg_._258 and 47715__SBML_DOTkSBML_DOT__peg_._258.
- NAD + Glycolate <=> NADH + Glyoxalate + H+ in the cytosol. Glycolate:NAD+ oxidoreductase (EC 1.1.1.26, 1.1.1.29, 1.1.99.14), encoded by (47715__SBML_DOTkSBML_DOT__peg_._258 and 47715__SBML_DOTkSBML_DOT__peg_._258) or 47715__SBML_DOTkSBML_DOT__peg_._258.
- H2O + 2-Phosphoglycolate => Phosphate + Glycolate in the cytosol. 2-Phosphoglycolate phosphohydrolase (EC 3.1.3.18), encoded by 47715__SBML_DOTkSBML_DOT__peg_._168.
- H+ + Hydroxypyruvate <=> CO2 + Glycolaldehyde in the cytosol. hydroxypyruvate carboxy-lyase (glycolaldehyde-forming) (EC 4.1.1.40), encoded by 47715__SBML_DOTkSBML_DOT__peg_._2480 or 47715__SBML_DOTkSBML_DOT__peg_._2481.